A KEGG organism pathway
Organism: Methylococcus geothermalis (Prokaryotes > Bacteria > other Gammaproteobacteria > Methylococcus)
Projected from a reference pathway through KEGG orthologs, so not all of it need apply to this organism.
Only part of this genome's gene assignments is listed here. (part 7 of 7)

[Further reactions]
Reduced FMN <=> Prenylated FMNH2. Dimethylallyl phosphate + Reduced FMN <=> Prenylated FMNH2 + Orthophosphate (R11225, EC 2.5.1.129). Catalysed by flavin prenyltransferase: GNH96_09825.
5,6,7,8-Tetrahydromethanopterin + Formaldehyde <=> 5,10-Methylenetetrahydromethanopterin. 5,6,7,8-Tetrahydromethanopterin + Formaldehyde <=> 5,10-Methylenetetrahydromethanopterin + H2O (R08058, EC 4.2.1.147). Catalysed by 5,6,7,8-tetrahydromethanopterin hydro-lyase: fae (GNH96_00505), fae (GNH96_03515).
Molybdoenzyme molybdenum cofactor <=> Guanylyl molybdenum cofactor. Molybdoenzyme molybdenum cofactor + GTP <=> Guanylyl molybdenum cofactor + Diphosphate (R11581, EC 2.7.7.77). Catalysed by molybdenum cofactor guanylyltransferase: mobA (GNH96_11790).
5-Oxoproline <=> L-Glutamate. ATP + 5-Oxoproline + 2 H2O <=> ADP + Orthophosphate + L-Glutamate (R00251, EC 3.5.2.9). Catalysed by 5-oxoprolinase (ATP-hydrolysing) subunit A: pxpA (GNH96_04970); 5-oxoprolinase (ATP-hydrolysing) subunit B: pxpB (GNH96_04980).
Propanoate <=> Propanoyl-CoA. ATP + Propanoate + CoA <=> AMP + Diphosphate + Propanoyl-CoA (R00925, EC 6.2.1.1). Catalysed by acetyl-CoA synthetase: acs.
Propanoate <=> Propanoyl phosphate. ATP + Propanoate <=> ADP + Propanoyl phosphate (R01353, EC 2.7.2.1). Catalysed by acetate kinase: GNH96_11055.
D-Tagatose 6-phosphate <=> D-Tagatose 1,6-bisphosphate. D-Tagatose 6-phosphate + ATP <=> D-Tagatose 1,6-bisphosphate + ADP (R03236, EC 2.7.1.11). Catalysed by ATP-dependent phosphofructokinase / diphosphate-dependent phosphofructokinase: GNH96_09880.
myo-Inositol 4-phosphate <=> myo-Inositol. myo-Inositol 4-phosphate + H2O <=> myo-Inositol + Orthophosphate (R01186, EC 3.1.3.25). Catalysed by myo-inositol-1(or 4)-monophosphatase: GNH96_00170, GNH96_05570.
Glycerone <=> Glycerone phosphate. Phosphoenolpyruvate + Glycerone <=> Pyruvate + Glycerone phosphate (R01012, EC 2.7.1.121). Catalysed by phosphoenolpyruvate---glycerone phosphotransferase subunit DhaK: dhaK (GNH96_02535); phosphoenolpyruvate---glycerone phosphotransferase subunit DhaL: dhaL (GNH96_02530).
N-Carbamoylputrescine <=> Putrescine. N-Carbamoylputrescine + H2O <=> Putrescine + CO2 + Ammonia (R01152, EC 3.5.1.53). Catalysed by N-carbamoylputrescine amidase: GNH96_06660.
Carboxyspermidine <=> Spermidine. Carboxyspermidine <=> Spermidine + CO2 (R09081, EC 4.1.1.96). Catalysed by carboxynorspermidine decarboxylase: GNH96_00095.
3,4-Dihydroxymandelaldehyde <=> 3,4-Dihydroxyphenylethyleneglycol. 3,4-Dihydroxyphenylethyleneglycol + NAD+ <=> 3,4-Dihydroxymandelaldehyde + NADH + H+ (R04880, EC 1.1.1.1). Catalysed by alcohol dehydrogenase, propanol-preferring: GNH96_04355.
Creatinine <=> N-Methylhydantoin. Creatinine + H2O <=> N-Methylhydantoin + Ammonia (R02922, EC 3.5.4.21). Catalysed by cytosine/creatinine deaminase: GNH96_11160.
3'-Phosphoadenylyl sulfate <=> Adenylyl sulfate. 3'-Phosphoadenylyl sulfate + H2O <=> Adenylyl sulfate + Orthophosphate (R00508, EC 3.1.3.7). Catalysed by 3'(2'), 5'-bisphosphate nucleotidase: cysQ (GNH96_03235).
sn-Glycerol 3-phosphate <=> Glycerone phosphate. sn-Glycerol 3-phosphate + NAD+ <=> Glycerone phosphate + NADH + H+ (R00842, EC 1.1.1.94). Catalysed by glycerol-3-phosphate dehydrogenase (NAD(P)+): GNH96_15705.
sn-Glycerol 3-phosphate <=> Glycerone phosphate. sn-Glycerol 3-phosphate + NADP+ <=> Glycerone phosphate + NADPH + H+ (R00844, EC 1.1.1.94). Catalysed by glycerol-3-phosphate dehydrogenase (NAD(P)+): GNH96_15705.
sn-Glycerol 3-phosphate <=> Glycerone phosphate. sn-Glycerol 3-phosphate + FAD <=> Glycerone phosphate + FADH2 (R00848, EC 1.1.5.3). Catalysed by glycerol-3-phosphate dehydrogenase subunit C: GNH96_04090.
sn-Glycerol 3-phosphate <=> 1-Acyl-sn-glycerol 3-phosphate. Acyl phosphate + sn-Glycerol 3-phosphate <=> 1-Acyl-sn-glycerol 3-phosphate + Orthophosphate (R12241, EC 2.3.1.275). Catalysed by acyl phosphate:glycerol-3-phosphate acyltransferase: plsY (GNH96_03205).
1,2-Diacyl-sn-glycerol <=> Phosphatidate. ATP + 1,2-Diacyl-sn-glycerol <=> ADP + Phosphatidate (R02240, EC 2.7.1.107). Catalysed by diacylglycerol kinase (ATP): GNH96_02580.
3-(Methylthio)propanoate <=> 1,2-Dihydroxy-5-(methylthio)pent-1-en-3-one. 1,2-Dihydroxy-5-(methylthio)pent-1-en-3-one + Oxygen <=> 3-(Methylthio)propanoate + Formate + CO (R07363, EC 1.13.11.53). Catalysed by 1,2-dihydroxy-3-keto-5-methylthiopentene dioxygenase: GNH96_04570.
CDP-diacylglycerol <=> Phosphatidylglycerophosphate. CDP-diacylglycerol + sn-Glycerol 3-phosphate <=> CMP + Phosphatidylglycerophosphate (R01801, EC 2.7.8.5). Catalysed by CDP-diacylglycerol---glycerol-3-phosphate 3-phosphatidyltransferase: pgsA (GNH96_09450).
Phosphatidylglycerophosphate <=> Phosphatidylglycerol. Phosphatidylglycerophosphate + H2O <=> Phosphatidylglycerol + Orthophosphate (R02029, EC 3.1.3.27). Catalysed by phosphatidylglycerophosphatase A: GNH96_07415.
CDP-diacylglycerol + Phosphatidylglycerol <=> Cardiolipin. Phosphatidylglycerol + CDP-diacylglycerol <=> Cardiolipin + CMP (R02030, EC 2.7.8.41). Catalysed by cardiolipin synthase (CMP-forming): GNH96_13985.
D-Glucose 6-phosphate <=> D-Glucose. ATP + D-Glucose <=> ADP + D-Glucose 6-phosphate (R00299, EC 2.7.1.2). Catalysed by glucokinase: glk.
D-Glucose 6-phosphate <=> D-Fructose 6-phosphate (R00771, EC 5.3.1.9). Catalysed by glucose-6-phosphate isomerase: GNH96_09860.
D-Ornithine <=> 5-Amino-2-oxopentanoic acid. D-Ornithine + 2-Oxo acid <=> 5-Amino-2-oxopentanoic acid + D-Amino acid (R02459, EC 2.6.1.21). Catalysed by D-alanine transaminase: GNH96_02855.
Glutathione <=> Cys-Gly. Glutathione + H2O <=> Cys-Gly + L-Glutamate (R00494, EC 3.4.19.13). Catalysed by gamma-glutamyltranspeptidase / glutathione hydrolase: ggt (GNH96_08705).
Cys-Gly <=> Glycine + L-Cysteine. Cys-Gly + H2O <=> L-Cysteine + Glycine (R00899, EC 3.4.11.1, 3.4.11.2). Catalysed by leucyl aminopeptidase: GNH96_07965; aminopeptidase N: pepN (GNH96_04350).
Glutathione <=> (5-L-Glutamyl)-L-amino acid. Glutathione + L-Amino acid <=> Cys-Gly + (5-L-Glutamyl)-L-amino acid (R01262, EC 2.3.2.2). Catalysed by gamma-glutamyltranspeptidase / glutathione hydrolase: ggt.
Glutathione <=> R-S-Glutathione. RX + Glutathione <=> Halide + R-S-Glutathione (R03522, EC 2.5.1.18). Catalysed by glutathione S-transferase: gstA (GNH96_02705), GNH96_08675, GNH96_13060.
R-S-Glutathione <=> R-S-Cysteinylglycine. R-S-Glutathione + H2O <=> R-S-Cysteinylglycine + L-Glutamate (R03916, EC 2.3.2.2). Catalysed by gamma-glutamyltranspeptidase / glutathione hydrolase: ggt.
R-S-Cysteinylglycine <=> S-Substituted L-cysteine. R-S-Cysteinylglycine + H2O <=> S-Substituted L-cysteine + Glycine (R04951, EC 3.4.11.1, 3.4.11.2). Catalysed by leucyl aminopeptidase: GNH96_07965; aminopeptidase N: pepN.
Glutathione disulfide <=> Glutathione. Hydrogen peroxide + 2 Glutathione <=> Glutathione disulfide + 2 H2O (R00274, EC 1.11.1.9). Catalysed by glutathione peroxidase: GNH96_04750.
Glutathione disulfide <=> Glutathione. 2 Glutathione + ROOH <=> Glutathione disulfide + H2O + ROH (R12578, EC 1.11.1.27). Catalysed by glutaredoxin/glutathione-dependent peroxiredoxin: GNH96_02545.
Peptide <=> L-Proline. Peptide + H2O <=> L-Proline + Peptide (R00135, EC 3.4.11.5). Catalysed by proline iminopeptidase: pip (GNH96_10440).
4-Hydroxy-2-oxoglutarate <=> Glyoxylate. 4-Hydroxy-2-oxoglutarate <=> Pyruvate + Glyoxylate (R00470, EC 4.1.3.42). Catalysed by 2-dehydro-3-deoxyphosphogluconate aldolase / (4S)-4-hydroxy-2-oxoglutarate aldolase: eda.
L-Asparagine <=> L-Aspartate. ATP + L-Aspartate + L-Glutamine + H2O <=> AMP + Diphosphate + L-Asparagine + L-Glutamate (R00578, EC 6.3.5.4). Catalysed by asparagine synthase (glutamine-hydrolysing): asnB (GNH96_03840), asnB (GNH96_07855), asnB (GNH96_13485).
ITP <=> IDP. ITP + H2O <=> IDP + Orthophosphate (R00719, EC 3.6.1.73). Catalysed by inosine/xanthosine triphosphatase: GNH96_10370.
ITP <=> IMP. ITP + H2O <=> IMP + Diphosphate (R00720, EC 3.6.1.66). Catalysed by XTP/dITP diphosphohydrolase: rdgB; nucleoside triphosphate diphosphatase: mazG.
ITP <=> IDP. ATP + IDP <=> ADP + ITP (R00722, EC 2.7.4.6). Catalysed by nucleoside-diphosphate kinase: GNH96_03420.
Ethanol <=> Acetaldehyde. Ethanol + NADP+ <=> Acetaldehyde + NADPH + H+ (R00746, EC 1.1.1.2). Catalysed by alcohol dehydrogenase (NADP+): GNH96_08785.
Ethanol <=> Acetaldehyde. Ethanol + NAD+ <=> Acetaldehyde + NADH + H+ (R00754, EC 1.1.1.1). Catalysed by alcohol dehydrogenase, propanol-preferring: GNH96_04355.
ADP-ribose <=> D-Ribose 5-phosphate. ADP-ribose + H2O <=> AMP + D-Ribose 5-phosphate (R01054, EC 3.6.1.13, 3.6.1.-). Catalysed by ADP-ribose diphosphatase: GNH96_09265.
Acyl-[acyl-carrier protein] <=> trans-2,3-Dehydroacyl-[acyl-carrier protein]. Acyl-[acyl-carrier protein] + NADP+ <=> trans-2,3-Dehydroacyl-[acyl-carrier protein] + NADPH + H+ (R01404, EC 1.3.1.10). Catalysed by enoyl-[acyl-carrier protein] reductase I: GNH96_09935.
5-Methylcytosine <=> Thymine. 5-Methylcytosine + H2O <=> Thymine + Ammonia (R01411, EC 3.5.4.1). Catalysed by cytosine/creatinine deaminase: GNH96_11160.
D-Xylose <=> D-Xylonolactone. D-Xylose + NAD+ <=> D-Xylonolactone + NADH + H+ (R01429, EC 1.1.1.121, 1.1.1.175). Catalysed by D-xylose 1-dehydrogenase (NADP+, D-xylono-1,5-lactone-forming): GNH96_02540.
D-Xylose <=> D-Xylonolactone. D-Xylose + NADP+ <=> D-Xylonolactone + NADPH + H+ (R01430, EC 1.1.1.179). Catalysed by D-xylose 1-dehydrogenase (NADP+, D-xylono-1,5-lactone-forming): GNH96_02540.
Cob(I)alamin <=> Cobamide coenzyme. ATP + Cob(I)alamin <=> Triphosphate + Cobamide coenzyme (R01492, EC 2.5.1.17). Catalysed by cob(I)alamin adenosyltransferase: GNH96_10190.
Deoxycytidine <=> dCMP. dCMP + H2O <=> Deoxycytidine + Orthophosphate (R01664, EC 3.1.3.5, 3.1.3.89). Catalysed by 5'-nucleotidase: GNH96_03725, GNH96_11095; 5'/3'-nucleotidase: surE; 5'-deoxynucleotidase: GNH96_04710.
(R)-S-Lactoylglutathione <=> (R)-Lactate. (R)-S-Lactoylglutathione + H2O <=> Glutathione + (R)-Lactate (R01736, EC 3.1.2.6). Catalysed by hydroxyacylglutathione hydrolase: gloB (GNH96_01660), GNH96_05940.
O-Acetyl-L-homoserine <=> L-Homoserine. Acetyl-CoA + L-Homoserine <=> CoA + O-Acetyl-L-homoserine (R01776, EC 2.3.1.31). Catalysed by homoserine O-succinyltransferase/O-acetyltransferase: GNH96_13105.
Nicotinamide-beta-riboside <=> Nicotinamide D-ribonucleotide. Nicotinamide D-ribonucleotide + H2O <=> Nicotinamide-beta-riboside + Orthophosphate (R02323, EC 3.1.3.5). Catalysed by 5'-nucleotidase: GNH96_03725, GNH96_11095; 5'/3'-nucleotidase: surE.
Nicotinamide D-ribonucleotide <=> NAD+. NAD+ + H2O <=> AMP + Nicotinamide D-ribonucleotide (R00103, EC 3.6.1.9). Catalysed by nucleoside triphosphate diphosphatase: mazG.
Nicotinamide D-ribonucleotide <=> NAD+. ATP + Nicotinamide D-ribonucleotide <=> Diphosphate + NAD+ (R00137, EC 2.7.7.18). Catalysed by nicotinate-nucleotide adenylyltransferase: nadD.
Nicotinamide D-ribonucleotide <=> Nicotinate D-ribonucleotide. Nicotinamide D-ribonucleotide + H2O <=> Nicotinate D-ribonucleotide + Ammonia (R02322, EC 3.5.1.42). Catalysed by nicotinamide-nucleotide amidase: GNH96_01505.
Deoxyuridine <=> dUMP. dUMP + H2O <=> Deoxyuridine + Orthophosphate (R02102, EC 3.1.3.5, 3.1.3.89). Catalysed by 5'-nucleotidase: GNH96_03725, GNH96_11095; 5'/3'-nucleotidase: surE; 5'-deoxynucleotidase: GNH96_04710.
Deoxyuridine <=> Uracil. Deoxyuridine + Orthophosphate <=> Uracil + 2-Deoxy-D-ribose 1-phosphate (R02484, EC 2.4.2.4). Catalysed by thymidine phosphorylase: GNH96_10495.
(R)-S-Lactoylglutathione <=> Methylglyoxal. (R)-S-Lactoylglutathione <=> Glutathione + Methylglyoxal (R02530, EC 4.4.1.5). Catalysed by lactoylglutathione lyase: gloA (GNH96_07470).
beta-D-Fructose 6-phosphate <=> alpha-D-Glucose 6-phosphate. alpha-D-Glucose 6-phosphate <=> beta-D-Fructose 6-phosphate (R02740, EC 5.3.1.9). Catalysed by glucose-6-phosphate isomerase: GNH96_09860.
3-Oxoacyl-[acyl-carrier protein] <=> (3R)-3-Hydroxyacyl-[acyl-carrier protein]. (3R)-3-Hydroxyacyl-[acyl-carrier protein] + NADP+ <=> 3-Oxoacyl-[acyl-carrier protein] + NADPH + H+ (R02767, EC 1.1.1.100). Catalysed by 3-oxoacyl-[acyl-carrier protein] reductase: fabG.
(3R)-3-Hydroxyacyl-[acyl-carrier protein] <=> trans-2,3-Dehydroacyl-[acyl-carrier protein]. (3R)-3-Hydroxyacyl-[acyl-carrier protein] <=> trans-2,3-Dehydroacyl-[acyl-carrier protein] + H2O (R10208, EC 4.2.1.59). Catalysed by 3-hydroxyacyl-[acyl-carrier protein] dehydratase / trans-2-decenoyl-[acyl-carrier protein] isomerase: fabA; 3-hydroxyacyl-[acyl-carrier-protein] dehydratase: fabZ.
UDP-N-acetylmuramoyl-L-alanine <=> UDP-N-acetylmuramoyl-L-alanyl-D-glutamate. ATP + UDP-N-acetylmuramoyl-L-alanine + D-Glutamate <=> ADP + Orthophosphate + UDP-N-acetylmuramoyl-L-alanyl-D-glutamate (R02783, EC 6.3.2.9). Catalysed by UDP-N-acetylmuramoylalanine--D-glutamate ligase: GNH96_05760.
UDP-N-acetylmuramoyl-L-alanyl-gamma-D-glutamyl-L-lysine <=> UDPMurNAc(oyl-L-Ala-D-gamma-Glu-L-Lys-D-Ala-D-Ala). ATP + UDP-N-acetylmuramoyl-L-alanyl-gamma-D-glutamyl-L-lysine + D-Alanyl-D-alanine <=> ADP + Orthophosphate + UDPMurNAc(oyl-L-Ala-D-gamma-Glu-L-Lys-D-Ala-D-Ala) (R04573, EC 6.3.2.10). Catalysed by UDP-N-acetylmuramoyl-tripeptide--D-alanyl-D-alanine ligase: murF.
UDPMurNAc(oyl-L-Ala-D-gamma-Glu-L-Lys-D-Ala-D-Ala) <=> MurAc(oyl-L-Ala-D-gamma-Glu-L-Lys-D-Ala-D-Ala)-diphospho-undecaprenol. UDPMurNAc(oyl-L-Ala-D-gamma-Glu-L-Lys-D-Ala-D-Ala) + di-trans,poly-cis-Undecaprenyl phosphate <=> UMP + MurAc(oyl-L-Ala-D-gamma-Glu-L-Lys-D-Ala-D-Ala)-diphospho-undecaprenol (R05629, EC 2.7.8.13). Catalysed by phospho-N-acetylmuramoyl-pentapeptide-transferase: GNH96_05755.
MurAc(oyl-L-Ala-D-gamma-Glu-L-Lys-D-Ala-D-Ala)-diphospho-undecaprenol <=> Undecaprenyl-diphospho-N-acetylmuramoyl-(N-acetylglucosamine)-L-alanyl-gamma-D-glutamyl-L-lysyl-D-alanyl-D-alanine. MurAc(oyl-L-Ala-D-gamma-Glu-L-Lys-D-Ala-D-Ala)-diphospho-undecaprenol + UDP-N-acetyl-alpha-D-glucosamine <=> Undecaprenyl-diphospho-N-acetylmuramoyl-(N-acetylglucosamine)-L-alanyl-gamma-D-glutamyl-L-lysyl-D-alanyl-D-alanine + UDP (R05662, EC 2.4.1.227). Catalysed by UDP-N-acetylglucosamine--N-acetylmuramyl-(pentapeptide) pyrophosphoryl-undecaprenol N-acetylglucosamine transferase: murG.
XTP <=> Xanthosine 5'-phosphate. XTP + H2O <=> Xanthosine 5'-phosphate + Diphosphate (R02720, EC 3.6.1.66). Catalysed by XTP/dITP diphosphohydrolase: rdgB.
Pantetheine <=> Pantetheine 4'-phosphate. ATP + Pantetheine <=> ADP + Pantetheine 4'-phosphate (R02971, EC 2.7.1.33). Catalysed by type III pantothenate kinase: GNH96_09775.
UDP-N-acetylmuramoyl-L-alanine <=> UDP-N-acetylmuramate. ATP + UDP-N-acetylmuramate + L-Alanine <=> ADP + Orthophosphate + UDP-N-acetylmuramoyl-L-alanine (R03193, EC 6.3.2.8). Catalysed by UDP-N-acetylmuramate--alanine ligase: murC (GNH96_05775).
2-Carboxy-2,5-dihydro-5-oxofuran-2-acetate <=> 2-Oxo-2,3-dihydrofuran-5-acetate. 2-Carboxy-2,5-dihydro-5-oxofuran-2-acetate <=> 2-Oxo-2,3-dihydrofuran-5-acetate + CO2 (R03470, EC 4.1.1.44). Catalysed by 4-carboxymuconolactone decarboxylase: GNH96_01615.
3'-AMP <=> Adenosine. 3'-AMP + H2O <=> Adenosine + Orthophosphate (R01562, EC 3.1.3.6). Catalysed by 5'/3'-nucleotidase: surE.
3'-UMP <=> Uridine. 3'-UMP + H2O <=> Uridine + Orthophosphate (R01877, EC 3.1.3.6). Catalysed by 5'/3'-nucleotidase: surE.
Carbamate <=> Carbamoyl phosphate. ATP + Carbamate <=> ADP + Carbamoyl phosphate (R01395, EC 6.3.5.5). Catalysed by carbamoyl-phosphate synthase large subunit: carB; carbamoyl-phosphate synthase small subunit: carA.
D-Allose 6-phosphate <=> D-Allulose 6-phosphate (R09030, EC 5.3.1.6). Catalysed by ribose 5-phosphate isomerase B: rpiB.
L-Selenocysteine <=> L-Alanine + Hydrogen selenide. L-Selenocysteine + Reduced acceptor <=> Hydrogen selenide + L-Alanine + Acceptor (R03599, EC 4.4.1.16). Catalysed by cysteine desulfurase / selenocysteine lyase: sufS (GNH96_08620).
Hydrogen selenide <=> Selenophosphoric acid. ATP + Hydrogen selenide + H2O <=> AMP + Selenophosphoric acid + Orthophosphate (R03595, EC 2.7.9.3). Catalysed by selenide, water dikinase: selD (GNH96_04815).
Selenophosphoric acid <=> L-Selenocysteinyl-tRNA(Sec). L-Seryl-tRNA(Sec) + Selenophosphoric acid <=> L-Selenocysteinyl-tRNA(Sec) + Orthophosphate (R08219, EC 2.9.1.1). Catalysed by L-seryl-tRNA(Ser) seleniumtransferase: GNH96_04845.
Phylloquinone <=> Phylloquinol. Phylloquinone + NADH + H+ <=> Phylloquinol + NAD+ (R03816, EC 1.6.5.2). Catalysed by NAD(P)H dehydrogenase (quinone): wrbA.
Glutaminyl-tRNA <=> L-Glutamyl-tRNA(Gln). Glutaminyl-tRNA + L-Glutamate + Orthophosphate + ADP <=> L-Glutamyl-tRNA(Gln) + L-Glutamine + ATP + H2O (R03905, EC 6.3.5.7). Catalysed by aspartyl-tRNA(Asn)/glutamyl-tRNA(Gln) amidotransferase subunit A: gatA (GNH96_02810); aspartyl-tRNA(Asn)/glutamyl-tRNA(Gln) amidotransferase subunit B: gatB (GNH96_02805); aspartyl-tRNA(Asn)/glutamyl-tRNA(Gln) amidotransferase subunit C: gatC (GNH96_02815).
L-Glutamyl-tRNA(Gln) <=> L-Glutamate. ATP + L-Glutamate + tRNA(Gln) <=> AMP + Diphosphate + L-Glutamyl-tRNA(Gln) (R03651, EC 6.1.1.24). Catalysed by nondiscriminating glutamyl-tRNA synthetase: GNH96_13760.
3'-CMP <=> Cytidine. 3'-CMP + H2O <=> Cytidine + Orthophosphate (R02370, EC 3.1.3.6). Catalysed by 5'/3'-nucleotidase: surE.
O-1-Alk-1-enyl-2-acyl-sn-glycero-3-phosphoethanolamine <=> 1-Alkenyl-2-acylglycerol. O-1-Alk-1-enyl-2-acyl-sn-glycero-3-phosphoethanolamine + H2O <=> 1-Alkenyl-2-acylglycerol + Ethanolamine phosphate (R07381, EC 3.1.4.3). Catalysed by phospholipase C: GNH96_08925.
Phenylpropanoate <=> cis-3-(Carboxy-ethyl)-3,5-cyclo-hexadiene-1,2-diol. Phenylpropanoate + Oxygen + NADH + H+ <=> cis-3-(Carboxy-ethyl)-3,5-cyclo-hexadiene-1,2-diol + NAD+ (R06782, EC 1.14.12.19). Catalysed by 3-phenylpropionate/trans-cinnamate dioxygenase ferredoxin reductase component: GNH96_00485; 3-phenylpropionate/trans-cinnamate dioxygenase ferredoxin component: GNH96_08610.
L-Selenocystathionine <=> Selenohomocysteine. L-Selenocystathionine + H2O <=> Selenohomocysteine + Ammonia + Pyruvate (R04941, EC 4.4.1.13). Catalysed by cysteine-S-conjugate beta-lyase: GNH96_12890.
Selenohomocysteine <=> L-Selenomethionine. Selenohomocysteine + 5-Methyltetrahydropteroyltri-L-glutamate <=> L-Selenomethionine + Tetrahydropteroyltri-L-glutamate (R09365, EC 2.1.1.13, 2.1.1.14). Catalysed by 5-methyltetrahydrofolate--homocysteine methyltransferase: metH; 5-methyltetrahydropteroyltriglutamate--homocysteine methyltransferase: metE.
L-Selenomethionine <=> Selenomethionyl-tRNA(Met). ATP + L-Selenomethionine + tRNA(Met) <=> AMP + Diphosphate + Selenomethionyl-tRNA(Met) (R04773, EC 6.1.1.10). Catalysed by methionyl-tRNA synthetase: metG (GNH96_02445).
Guanosine 3'-phosphate <=> Guanosine. Guanosine 3'-phosphate + H2O <=> Guanosine + Orthophosphate (R02148, EC 3.1.3.6). Catalysed by 5'/3'-nucleotidase: surE.
trans-3-Chloroallyl aldehyde <=> trans-3-Chloro-2-propene-1-ol. trans-3-Chloro-2-propene-1-ol + NAD+ <=> trans-3-Chloroallyl aldehyde + NADH + H+ (R05233, EC 1.1.1.1). Catalysed by alcohol dehydrogenase, propanol-preferring: GNH96_04355.
trans-3-Chloro-2-propene-1-ol <=> trans-1,3-Dichloropropene. trans-1,3-Dichloropropene + H2O <=> trans-3-Chloro-2-propene-1-ol + Hydrochloric acid (R05367, EC 3.8.1.5). Catalysed by haloalkane dehalogenase: GNH96_10250.
cis-3-Chloroallyl aldehyde <=> cis-3-Chloro-2-propene-1-ol. cis-3-Chloro-2-propene-1-ol + NAD+ <=> cis-3-Chloroallyl aldehyde + NADH + H+ (R05234, EC 1.1.1.1). Catalysed by alcohol dehydrogenase, propanol-preferring: GNH96_04355.
cis-3-Chloro-2-propene-1-ol <=> cis-1,3-Dichloropropene. cis-1,3-Dichloropropene + H2O <=> cis-3-Chloro-2-propene-1-ol + Hydrochloric acid (R05368, EC 3.8.1.5). Catalysed by haloalkane dehalogenase: GNH96_10250.
2-Chloroethanol <=> 1,2-Dichloroethane. 1,2-Dichloroethane + H2O <=> 2-Chloroethanol + Hydrochloric acid (R05284, EC 3.8.1.5). Catalysed by haloalkane dehalogenase: GNH96_10250.
Chloroacetaldehyde <=> 2-Chloroethanol. 2-Chloroethanol + 2 Ferricytochrome cL <=> Chloroacetaldehyde + 2 Ferrocytochrome cL + 2 H+ (R09128, EC 1.1.2.7). Catalysed by methanol dehydrogenase (cytochrome c) subunit 1: GNH96_04380; methanol dehydrogenase (cytochrome c) subunit 2: GNH96_04395.
Ethanol <=> Acetaldehyde. Ethanol + 2 Ferricytochrome cL <=> Acetaldehyde + 2 Ferrocytochrome cL + 2 H+ (R09127, EC 1.1.2.7). Catalysed by methanol dehydrogenase (cytochrome c) subunit 1: GNH96_04380; methanol dehydrogenase (cytochrome c) subunit 2: GNH96_04395.
Linamarin <=> Acetone cyanohydrin. Linamarin + H2O <=> Acetone cyanohydrin + beta-D-Glucose (R10040, EC 3.2.1.21). Catalysed by beta-glucosidase: GNH96_08760.
(S)-2-Aminobutanoate <=> 2-Oxobutanoate. (S)-2-Aminobutanoate + 2-Oxoglutarate <=> 2-Oxobutanoate + L-Glutamate (R10991, EC 2.6.1.42). Catalysed by branched-chain amino acid aminotransferase: GNH96_14525.
(S)-2-Aminobutanoate <=> gamma-L-Glutamyl-L-2-aminobutyrate. ATP + L-Glutamate + (S)-2-Aminobutanoate <=> ADP + Orthophosphate + gamma-L-Glutamyl-L-2-aminobutyrate (R10993, EC 6.3.2.2). Catalysed by glutamate---cysteine ligase: GNH96_05590.
gamma-L-Glutamyl-L-2-aminobutyrate <=> Ophthalmate. ATP + gamma-L-Glutamyl-L-2-aminobutyrate + Glycine <=> ADP + Orthophosphate + Ophthalmate (R10994, EC 6.3.2.3). Catalysed by glutathione synthase: gshB.
Acyl-[acyl-carrier protein] <=> Acyl phosphate. Acyl-[acyl-carrier protein] + Orthophosphate <=> Acyl phosphate + Acyl-carrier protein (R12240, EC 2.3.1.274). Catalysed by phosphate acyltransferase: plsX (GNH96_07130).
Daidzin <=> Daidzein. Daidzin + H2O <=> Daidzein + beta-D-Glucose (R13051, EC 3.2.1.21). Catalysed by beta-glucosidase: GNH96_08760.
Acyl-[acyl-carrier protein] + Malonyl-[acyl-carrier protein] <=> 3-Oxoacyl-[acyl-carrier protein] + CO2 + Acyl-carrier protein (R02768, EC 2.3.1.179, 2.3.1.41). Catalysed by 3-oxoacyl-[acyl-carrier-protein] synthase I: fabB, GNH96_13230; 3-oxoacyl-[acyl-carrier-protein] synthase II: fabF.
1,3,4,6-Tetrachloro-1,4-cyclohexadiene + H2O <=> 2,4,5-Trichloro-2,5-cyclohexadiene-1-ol + Hydrochloric acid (R05369, EC 3.8.1.5). Catalysed by haloalkane dehalogenase: GNH96_10250.
2,4,5-Trichloro-2,5-cyclohexadiene-1-ol + H2O <=> 2,5-Dichloro-2,5-cyclohexadiene-1,4-diol + Hydrochloric acid (R05370, EC 3.8.1.5). Catalysed by haloalkane dehalogenase: GNH96_10250.

[Other genes on the map]
petA (GNH96_07335): ubiquinol-cytochrome c reductase iron-sulfur subunit [K00411; EC 7.1.1.8]
GNH96_07340: cytochrome b [K00412]
GNH96_07345: cytochrome c1 [K00413]
cydX (GNH96_12465): cytochrome bd-I oxidase subunit CydX [K00424; EC 7.1.1.7]
GNH96_00940: acyl-CoA desaturase [K00507; EC 1.14.19.1]
atpB (GNH96_02395): F0F1 ATP synthase subunit A [K02108]
GNH96_14075: F0F1 ATP synthase subunit A [K02108]
GNH96_02405: F0F1 ATP synthase subunit B [K02109]
GNH96_14085: F0F1 ATP synthase subunit B [K02109]
atpE (GNH96_02400): F0F1 ATP synthase subunit C [K02110]
atpE (GNH96_14080): ATP synthase F0 subunit C [K02110]
GNH96_02415: F0F1 ATP synthase subunit alpha [K02111; EC 7.1.2.2, 7.2.2.1]
GNH96_14125: F0F1 ATP synthase subunit alpha [K02111; EC 7.1.2.2, 7.2.2.1]
atpD (GNH96_02425): F0F1 ATP synthase subunit beta [K02112; EC 7.1.2.2, 7.2.2.1]
GNH96_07560: F0F1 ATP synthase subunit beta [K02112; EC 7.1.2.2, 7.2.2.1]
GNH96_02410: F0F1 ATP synthase subunit delta [K02113]
GNH96_02430: F0F1 ATP synthase subunit epsilon [K02114]
GNH96_03090: F0F1 ATP synthase subunit epsilon [K02114]
GNH96_07555: hypothetical protein [K02114]
atpG (GNH96_02420): F0F1 ATP synthase subunit gamma [K02115]
GNH96_14130: F0F1 ATP synthase subunit gamma [K02115]
GNH96_05325: cytochrome c oxidase assembly protein [K02258]
ctaD (GNH96_05320): cytochrome c oxidase subunit I [K02274; EC 7.1.1.9]
GNH96_14945: cytochrome C oxidase subunit I [K02274; EC 7.1.1.9]
coxB (GNH96_05315): cytochrome c oxidase subunit II [K02275; EC 7.1.1.9]
GNH96_14950: cytochrome C oxidase subunit II [K02275; EC 7.1.1.9]
GNH96_05330: cytochrome c oxidase subunit 3 [K02276; EC 7.1.1.9]
GNH96_14150: glycosyltransferase family 9 protein [K02841; EC 2.4.99.23]
GNH96_05745: penicillin-binding protein 2 [K03587; EC 3.4.16.4]
GNH96_13410: FAD-dependent oxidoreductase [K03885; EC 1.6.5.9]
mrcB (GNH96_08160): penicillin-binding protein 1B [K05365; EC 2.4.99.28, 3.4.16.4]
GNH96_01755: PBP1A family penicillin-binding protein [K05366; EC 2.4.99.28, 3.4.16.4]
pbpC (GNH96_08775): penicillin-binding protein 1C [K05367; EC 2.4.99.28]
mrdA (GNH96_02835): penicillin-binding protein 2 [K05515; EC 3.4.16.4]
GNH96_02850: serine-type D-Ala-D-Ala carboxypeptidase [K07258; EC 3.4.16.4]
GNH96_14980: c-type cytochrome [K08738]
moxJ (GNH96_04385): methanol oxidation system protein MoxJ [K16254]
moxG (GNH96_04390): cytochrome c(L), periplasmic [K16255]
GNH96_07705: mxaA protein [K16256]
GNH96_04415: mxaC protein [K16257]
GNH96_07700: mxaC protein [K16257]
GNH96_04420: mxaK protein [K16258]
GNH96_07695: mxaK protein [K16258]
GNH96_04425: mxaL protein [K16259]
GNH96_07690: mxaL protein [K16259]
GNH96_04430: mxaD protein [K16260]

Name of this pathway: Metabolic pathways - Methylococcus geothermalis
KEGG pathway metu01100

[Modules complete in this genome]
Valine/isoleucine biosynthesis, pyruvate => valine / 2-oxobutanoate => isoleucine (M00019)
Serine biosynthesis, glycerate-3P => serine (M00020)
Cysteine biosynthesis, serine => cysteine (M00021)
Shikimate pathway, phosphoenolpyruvate + erythrose-4P => chorismate (M00022)
Tryptophan biosynthesis, chorismate => tryptophan (M00023)
Tetrahydrofolate biosynthesis, GTP => THF (M00126)
Histidine biosynthesis, PRPP => histidine (M00026)
Ornithine biosynthesis, glutamate => ornithine (M00028)
De novo purine biosynthesis, PRPP + glutamine => IMP (M00048)
Adenine ribonucleotide biosynthesis, IMP => ADP,ATP (M00049)
Guanine ribonucleotide biosynthesis, IMP => GDP,GTP (M00050)
Pyrimidine ribonucleotide biosynthesis, UMP => UDP/UTP,CDP/CTP (M00052)
Deoxyribonucleotide biosynthesis, ADP/GDP/CDP/UDP => dATP/dGTP/dCTP/dUTP (M00053)
beta-Oxidation, acyl-CoA synthesis (M00086)
CMP-KDO biosynthesis, ribulose-5P => CMP-KDO (M00063)
C1-unit interconversion, prokaryotes (M00140)
Cytochrome bd ubiquinol oxidase (M00153)
Formaldehyde assimilation, ribulose monophosphate pathway (M00345)
NADH:quinone oxidoreductase, prokaryotes (M00144)
Succinate dehydrogenase, prokaryotes (M00149)
Citrate cycle, first carbon oxidation, oxaloacetate => 2-oxoglutarate (M00010)
Citrate cycle, second carbon oxidation, 2-oxoglutarate => oxaloacetate (M00011)
Glycolysis, core module involving three-carbon compounds (M00002)
Pentose phosphate pathway (Pentose phosphate cycle) (M00004)
PRPP biosynthesis, ribose-5P => PRPP (M00005)
Pentose phosphate pathway, oxidative phase, glucose-6P => ribulose-5P (M00006)
Glycolysis (Embden-Meyerhof pathway), glucose => pyruvate (M00001)
NAD biosynthesis, aspartate => quinolinate => NAD (M00115)
Glutathione biosynthesis, glutamate => glutathione (M00118)
Pantothenate biosynthesis, valine/L-aspartate => pantothenate (M00119)
Pentose phosphate pathway, non-oxidative phase, fructose-6P => ribose-5P (M00007)
Entner-Doudoroff pathway, glucose-6P => glyceraldehyde-3P + pyruvate (M00008)
Citrate cycle (TCA cycle, Krebs cycle) (M00009)
Proline biosynthesis, glutamate => proline (M00015)
Lysine biosynthesis, succinyl-DAP pathway, aspartate => lysine (M00016)
Coenzyme A biosynthesis, pantothenate => CoA (M00120)
Heme biosynthesis, plants and bacteria, glutamate => heme (M00121)
Biotin biosynthesis, pimeloyl-ACP/CoA => biotin (M00123)
Assimilatory sulfate reduction, sulfate => H2S (M00176)
Cytochrome bc1 complex respiratory unit (M00151)
Cytochrome c oxidase, prokaryotes (M00155)
UDP-Glc biosynthesis, Glc => UDP-Glc (M00549)
Glycine cleavage system (M00621)
Assimilatory nitrate reduction, nitrate => ammonia (M00531)
Isoleucine biosynthesis, threonine => 2-oxobutanoate => isoleucine (M00570)
Pimeloyl-ACP biosynthesis, BioC-BioH pathway, malonyl-ACP => pimeloyl-ACP (M00572)
F-type ATPase, prokaryotes and chloroplasts (M00157)
Phosphate acetyltransferase-acetate kinase pathway, acetyl-CoA => acetate (M00579)
Pentose phosphate pathway, archaea, fructose-6P => ribose-5P (M00580)
Leucine biosynthesis, 2-oxoisovalerate => 2-oxoisocaproate (M00432)
Methane oxidation, methanotroph, methane => formaldehyde (M00174)
Fatty acid biosynthesis, initiation (M00082)
Fatty acid biosynthesis, elongation (M00083)
Pyruvate oxidation, pyruvate => acetyl-CoA (M00307)
Phosphatidylcholine (PC) biosynthesis, PE => PC (M00091)
Phosphatidylethanolamine (PE) biosynthesis, PA => PS => PE (M00093)
Nitrogen fixation, nitrogen => ammonia (M00175)
Arginine biosynthesis, ornithine => arginine (M00844)
Siroheme biosynthesis, glutamyl-tRNA => siroheme (M00846)
dTDP-L-Rha biosynthesis, Glc-1P => dTDP-L-Rha (M00793)
Glycogen biosynthesis, glucose-1P => glycogen/starch (M00854)
Lipoic acid biosynthesis, plants and bacteria, octanoyl-ACP => dihydrolipoyl-E2/H (M00881)
Molybdenum cofactor biosynthesis, GTP => molybdenum cofactor (M00880)
Pyrimidine deoxyribonucleotide biosynthesis, UDP => dTTP (M00938)
UDP-GlcNAc biosynthesis, prokaryotes, Fru-6P => UDP-GlcNAc (M00909)
UDP-MurNAc biosynthesis, Fru-6P => UDP-MurNAc (M00995)
PreQ1 biosynthesis, GTP => 7-Aminomethyl-7-deazaguanine (M00988)
UDP-GlcA/GalA biosynthesis, UDP-Glc => UDP-GlcA => UDP-GalA (M00999)
Sulfide oxidation, sulfide => sulfur (M00985)
GDP-Man biosynthesis, Fru-6P => GDP-Man (M01000)

[Related pathways]
Glycolysis / Gluconeogenesis; Citrate cycle (TCA cycle); Pentose phosphate pathway; Pentose and glucuronate interconversions; Fructose and mannose metabolism; Galactose metabolism; Ascorbate and aldarate metabolism; Fatty acid biosynthesis; Fatty acid degradation; Steroid biosynthesis; Ubiquinone and other terpenoid-quinone biosynthesis; Oxidative phosphorylation; Arginine biosynthesis; Purine metabolism; Pyrimidine metabolism; Alanine, aspartate and glutamate metabolism; Glycine, serine and threonine metabolism; Monobactam biosynthesis; Cysteine and methionine metabolism; Valine, leucine and isoleucine degradation; Valine, leucine and isoleucine biosynthesis; Lysine biosynthesis; Lysine degradation; Penicillin and cephalosporin biosynthesis; Arginine and proline metabolism; Carbapenem biosynthesis; Histidine metabolism; Tyrosine metabolism; Phenylalanine metabolism; Chlorocyclohexane and chlorobenzene degradation; Benzoate degradation; Tryptophan metabolism; Phenylalanine, tyrosine and tryptophan biosynthesis; Novobiocin biosynthesis; beta-Alanine metabolism; Taurine and hypotaurine metabolism; Selenocompound metabolism; Cyanoamino acid metabolism; D-Amino acid metabolism; Glutathione metabolism; Starch and sucrose metabolism; Other types of O-glycan biosynthesis; Mannose type O-glycan biosynthesis; Amino sugar and nucleotide sugar metabolism; Streptomycin biosynthesis; Polyketide sugar unit biosynthesis; Acarbose and validamycin biosynthesis; Lipopolysaccharide biosynthesis; O-Antigen nucleotide sugar biosynthesis; O-Antigen repeat unit biosynthesis; Exopolysaccharide biosynthesis; Peptidoglycan biosynthesis; Teichoic acid biosynthesis; Glycerolipid metabolism; Inositol phosphate metabolism; Glycerophospholipid metabolism; Pyruvate metabolism; Toluene degradation; Chloroalkane and chloroalkene degradation; Naphthalene degradation; Aminobenzoate degradation; Glyoxylate and dicarboxylate metabolism; Nitrotoluene degradation; Propanoate metabolism; Styrene degradation; Butanoate metabolism; C5-Branched dibasic acid metabolism; One carbon pool by folate; Methane metabolism; Thiamine metabolism; Riboflavin metabolism; Vitamin B6 metabolism; Nicotinate and nicotinamide metabolism; Pantothenate and CoA biosynthesis; Biotin metabolism; Lipoic acid metabolism; Folate biosynthesis; Porphyrin metabolism; Terpenoid backbone biosynthesis; Carotenoid biosynthesis; Sesquiterpenoid and triterpenoid biosynthesis; Nitrogen metabolism; Sulfur metabolism; Degradation of flavonoids; Biosynthesis of various plant secondary metabolites; Biosynthesis of unsaturated fatty acids
